rBioNetDB (TheMEMOLab/SalmonMicrobialGenomeAtlas_SMGA): Reactions with no subsystem (part 1 of 7)
Organism: an organism or community that the file does not name
2236 reactions.

1. 1H2NPTHi
   O2 + 2 H+ + NADH + 1h2npt => H2O + NAD+ + CO2 + 12npthldl  (cytosol)

2. 2AEPPNP
   Hydrogen peroxide + 2-Aminoethylphosphonate => Phosphate + Ethanolamine  (cytosol)

3. CHLNPT
   H+ + Choline C5H14NO + plasmetha <=> Ethanolamine + chlnpgn  (cytosol)

4. EOOXDA
   O2 + H2O + Ethanolamine => Hydrogen peroxide + Ammonium + Glycolaldehyde  (cytosol)

5. 2H3CBENZALPYRA
   H2O + 2h3cbenzalpyr <=> Pyruvate + 3fsalc  (cytosol)

6. 2AMEPHPAT
   Pyruvate + 2-Aminoethylphosphonate <=> L-Alanine + Phosphonoacetaldehyde  (cytosol)

7. ACMAMAH
   H2O + N-Acetyl-D-muramoyl-L-alanine <=> L-Alanine + N-Acetylmuramate  (cytosol)

8. ALAILE1c
   H2O + alaile <=> L-Alanine + L-Isoleucine  (cytosol)

9. ALALYS1c
   H+ + H2O + alalys <=> L-Alanine + L-Lysine  (cytosol)

10. ALAVAL1c
   H2O + alaval <=> L-Alanine + L-Valine  (cytosol)

11. biomass_maintenance
   20.6508 H2O + 20.7045 ATP C10H12N5O13P3 + 0.50563 L-Alanine + 0.38587 L-Glutamate + 0.15967 L-Tyrosine + 0.15302 L-Methionine + 0.54554 L-Leucine + 0.12641 L-Histidine + 0.25947 L-Phenylalanine + 0.326 L-Glutamine + 0.39253 L-Serine + 0.53889 Glycine + 0.27519 D-Glucose 6-phosphate + 0.053446 UTP C9H11N2O15P3 + 0.27942 L-Asparagine + 0.35261 L-Aspartate + 0.036117 GTP C10H12N5O14P3 + 0.59211 L-Lysine + 0.017486 Sphingomyelin (homo sapiens) + 0.039036 CTP C9H12N3O14P3 + 0.046571 L-Cysteine + 0.35261 L-Valine + 0.35926 L-Arginine + 0.28608 L-Isoleucine + 0.31269 L-Threonine + 0.41248 L-Proline + 0.013306 L-Tryptophan + 0.023315 Phosphatidylinositol (homo sapiens) + 0.15446 Phosphatidylcholine (homo sapiens) + 0.055374 Phosphatidylethanolamine (homo sapiens) + 0.020401 Chsterol c + 0.002914 Phosphatidylglycerol (homo sapiens) + 0.011658 Cardiolipin (homo sapiens) + 0.005829 Phosphatidylserine (homo sapiens) => 20.6508 H+ + 20.6508 ADP C10H12N5O10P2 + 20.6508 Phosphate  (cytosol)

12. biomass_reaction
   20.6508 H2O [cytosol] + 20.7045 ATP C10H12N5O13P3 [cytosol] + 0.505626 L-Alanine [cytosol] + 0.385872 L-Glutamate [cytosol] + 0.159671 L-Tyrosine [cytosol] + 0.153018 L-Methionine [cytosol] + 0.545544 L-Leucine [cytosol] + 0.126406 L-Histidine [cytosol] + 0.259466 L-Phenylalanine [cytosol] + 0.325996 L-Glutamine [cytosol] + 0.392525 L-Serine [cytosol] + 0.538891 Glycine [cytosol] + 0.275194 D-Glucose 6-phosphate [cytosol] + 0.053446 UTP C9H11N2O15P3 [cytosol] + 0.279425 L-Asparagine [cytosol] + 0.352607 L-Aspartate [cytosol] + 0.036117 GTP C10H12N5O14P3 [cytosol] + 0.592114 L-Lysine [cytosol] + 0.017486 Sphingomyelin (homo sapiens) [cytosol] + 0.039036 CTP C9H12N3O14P3 [cytosol] + 0.046571 L-Cysteine [cytosol] + 0.352607 L-Valine [cytosol] + 0.35926 L-Arginine [cytosol] + 0.286078 L-Isoleucine [cytosol] + 0.31269 L-Threonine [cytosol] + 0.412484 L-Proline [cytosol] + 0.013306 L-Tryptophan [cytosol] + 0.023315 Phosphatidylinositol (homo sapiens) [cytosol] + 0.154463 Phosphatidylcholine (homo sapiens) [cytosol] + 0.055374 Phosphatidylethanolamine (homo sapiens) [cytosol] + 0.020401 Chsterol c [cytosol] + 0.002914 Phosphatidylglycerol (homo sapiens) [cytosol] + 0.011658 Cardiolipin (homo sapiens) [cytosol] + 0.005829 Phosphatidylserine (homo sapiens) [cytosol] + 0.009898 DGTP C10H12N5O13P3 [compartment n] + 0.009442 DCTP C9H12N3O13P3 [compartment n] + 0.013183 DATP C10H12N5O12P3 [compartment n] + 0.013091 DTTP C10H13N2O14P3 [compartment n] => 20.6508 H+ [cytosol] + 20.6508 ADP C10H12N5O10P2 [cytosol] + 20.6508 Phosphate [cytosol]

13. L-cysteine sulfurtransferase
   2 L-Cysteine <=> L-Alanine + Thiocysteine  (cytosol)

14. LAAL_ALAHIS
   ATP C10H12N5O13P3 + L-Alanine + L-Histidine => H+ + ADP C10H12N5O10P2 + Phosphate + L alaninylhistidine  (cytosol)

15. LAAL_ALALEU
   ATP C10H12N5O13P3 + L-Alanine + L-Leucine => H+ + ADP C10H12N5O10P2 + Phosphate + L alaninylleucine  (cytosol)

16. LAAL4
   ATP C10H12N5O13P3 + L-Alanine + L-Glutamine => H+ + ADP C10H12N5O10P2 + Phosphate + alagln  (cytosol)

17. r1092
   2436 H2O + 2436 ATP C10H12N5O13P3 + 63 L-Alanine + 62 L-Glutamate + 19 L-Tyrosine + 7 L-Methionine + 64 L-Leucine + 16 L-Histidine + 35 L-Phenylalanine + 20 L-Glutamine + 28 L-Serine + 13 Glycine + 17 L-Asparagine + 36 L-Aspartate + 60 L-Lysine + 35 L-Cysteine + 43 L-Valine + 27 L-Arginine + 9 L-Isoleucine + 29 L-Threonine + 24 L-Proline + 2 L-Tryptophan => 1827 ADP C10H12N5O10P2 + 1827 Phosphate + 609 AMP C10H12N5O7P + 609 Diphosphate + HC00001  (cytosol)

18. r1333
   304 H2O + 304 ATP C10H12N5O13P3 + HC00001 => 304 ADP C10H12N5O10P2 + 304 Phosphate + 63 L-Alanine + 62 L-Glutamate + 19 L-Tyrosine + 7 L-Methionine + 64 L-Leucine + 16 L-Histidine + 35 L-Phenylalanine + 20 L-Glutamine + 28 L-Serine + 13 Glycine + 17 L-Asparagine + 36 L-Aspartate + 60 L-Lysine + 35 L-Cysteine + 43 L-Valine + 27 L-Arginine + 9 L-Isoleucine + 29 L-Threonine + 24 L-Proline + 2 L-Tryptophan  (cytosol)

19. r1093
   1692 H2O + 1692 ATP C10H12N5O13P3 + 34 L-Alanine + 29 L-Glutamate + 9 L-Tyrosine + 14 L-Methionine + 59 L-Leucine + 9 L-Histidine + 25 L-Phenylalanine + 17 L-Glutamine + 30 L-Serine + 16 Glycine + 19 L-Asparagine + 25 L-Aspartate + 26 L-Lysine + 3 L-Cysteine + 24 L-Valine + 16 L-Arginine + 20 L-Isoleucine + 29 L-Threonine + 16 L-Proline + 3 L-Tryptophan => 1269 ADP C10H12N5O10P2 + 1269 Phosphate + 423 AMP C10H12N5O7P + 423 Diphosphate + HC00002  (cytosol)

20. r1335
   211 H2O + 211 ATP C10H12N5O13P3 + HC00002 => 211 ADP C10H12N5O10P2 + 211 Phosphate + 34 L-Alanine + 29 L-Glutamate + 9 L-Tyrosine + 14 L-Methionine + 59 L-Leucine + 9 L-Histidine + 25 L-Phenylalanine + 17 L-Glutamine + 30 L-Serine + 16 Glycine + 19 L-Asparagine + 25 L-Aspartate + 26 L-Lysine + 3 L-Cysteine + 24 L-Valine + 16 L-Arginine + 20 L-Isoleucine + 29 L-Threonine + 16 L-Proline + 3 L-Tryptophan  (cytosol)

21. r1094
   1672 H2O + 1672 ATP C10H12N5O13P3 + 26 L-Alanine + 32 L-Glutamate + 6 L-Tyrosine + 10 L-Methionine + 51 L-Leucine + 13 L-Histidine + 27 L-Phenylalanine + 18 L-Glutamine + 25 L-Serine + 24 Glycine + 19 L-Asparagine + 24 L-Aspartate + 34 L-Lysine + 3 L-Cysteine + 27 L-Valine + 7 L-Arginine + 20 L-Isoleucine + 30 L-Threonine + 19 L-Proline + 3 L-Tryptophan => 1254 ADP C10H12N5O10P2 + 1254 Phosphate + 418 AMP C10H12N5O7P + 418 Diphosphate + HC00003  (cytosol)

22. r1337
   209 H2O + 209 ATP C10H12N5O13P3 + HC00003 => 209 ADP C10H12N5O10P2 + 209 Phosphate + 26 L-Alanine + 32 L-Glutamate + 6 L-Tyrosine + 10 L-Methionine + 51 L-Leucine + 13 L-Histidine + 27 L-Phenylalanine + 18 L-Glutamine + 25 L-Serine + 24 Glycine + 19 L-Asparagine + 24 L-Aspartate + 34 L-Lysine + 3 L-Cysteine + 27 L-Valine + 7 L-Arginine + 20 L-Isoleucine + 30 L-Threonine + 19 L-Proline + 3 L-Tryptophan  (cytosol)

23. r1095
   18244 H2O + 18244 ATP C10H12N5O13P3 + 275 L-Alanine + 298 L-Glutamate + 151 L-Tyrosine + 79 L-Methionine + 533 L-Leucine + 115 L-Histidine + 224 L-Phenylalanine + 230 L-Glutamine + 392 L-Serine + 207 Glycine + 247 L-Asparagine + 233 L-Aspartate + 357 L-Lysine + 25 L-Cysteine + 252 L-Valine + 150 L-Arginine + 285 L-Isoleucine + 300 L-Threonine + 171 L-Proline + 37 L-Tryptophan => 13683 ADP C10H12N5O10P2 + 13683 Phosphate + 4561 AMP C10H12N5O7P + 4561 Diphosphate + ApoB100  (cytosol)

24. CHYLO_HSSYN
   Triacylglycerol (homo sapiens) + ApoA1 + ApoB100 + ApoC1 + ApoC2 + ApoC3 + ApoE => chylo_hs  (cytosol)

25. r1341
   2280 H2O + 2280 ATP C10H12N5O13P3 + ApoB100 => 2280 ADP C10H12N5O10P2 + 2280 Phosphate + 275 L-Alanine + 298 L-Glutamate + 151 L-Tyrosine + 79 L-Methionine + 533 L-Leucine + 115 L-Histidine + 224 L-Phenylalanine + 230 L-Glutamine + 392 L-Serine + 207 Glycine + 247 L-Asparagine + 233 L-Aspartate + 357 L-Lysine + 25 L-Cysteine + 252 L-Valine + 150 L-Arginine + 285 L-Isoleucine + 300 L-Threonine + 171 L-Proline + 37 L-Tryptophan  (cytosol)

26. r1096
   496 H2O + 496 ATP C10H12N5O13P3 + 11 L-Alanine + 5 L-Glutamate + 4 L-Tyrosine + 5 L-Methionine + 20 L-Leucine + L-Histidine + 3 L-Phenylalanine + 7 L-Glutamine + 8 L-Serine + 6 Glycine + L-Asparagine + 8 L-Aspartate + 4 L-Lysine + 2 L-Cysteine + 11 L-Valine + 9 L-Arginine + 4 L-Isoleucine + 6 L-Threonine + 9 L-Proline => 372 ADP C10H12N5O10P2 + 372 Phosphate + 124 AMP C10H12N5O7P + 124 Diphosphate + Apo-ACP  (cytosol)

27. r1358
   62 H2O + 62 ATP C10H12N5O13P3 + Apo-ACP => 62 ADP C10H12N5O10P2 + 62 Phosphate + 11 L-Alanine + 5 L-Glutamate + 4 L-Tyrosine + 5 L-Methionine + 20 L-Leucine + L-Histidine + 3 L-Phenylalanine + 7 L-Glutamine + 8 L-Serine + 6 Glycine + L-Asparagine + 8 L-Aspartate + 4 L-Lysine + 2 L-Cysteine + 11 L-Valine + 9 L-Arginine + 4 L-Isoleucine + 6 L-Threonine + 9 L-Proline  (cytosol)

28. r1098
   332 H2O + 332 ATP C10H12N5O13P3 + 5 L-Alanine + 8 L-Glutamate + 2 L-Methionine + 12 L-Leucine + 4 L-Phenylalanine + 3 L-Glutamine + 9 L-Serine + 3 Glycine + L-Asparagine + 4 L-Aspartate + 9 L-Lysine + 7 L-Valine + 4 L-Arginine + 4 L-Isoleucine + 3 L-Threonine + 4 L-Proline + L-Tryptophan => 249 ADP C10H12N5O10P2 + 249 Phosphate + 83 AMP C10H12N5O7P + 83 Diphosphate + ApoC1  (cytosol)

29. r1343
   41 H2O + 41 ATP C10H12N5O13P3 + ApoC1 => 41 ADP C10H12N5O10P2 + 41 Phosphate + 5 L-Alanine + 8 L-Glutamate + 2 L-Methionine + 12 L-Leucine + 4 L-Phenylalanine + 3 L-Glutamine + 9 L-Serine + 3 Glycine + L-Asparagine + 4 L-Aspartate + 9 L-Lysine + 7 L-Valine + 4 L-Arginine + 4 L-Isoleucine + 3 L-Threonine + 4 L-Proline + L-Tryptophan  (cytosol)

30. r1099
   404 H2O + 404 ATP C10H12N5O13P3 + 7 L-Alanine + 8 L-Glutamate + 5 L-Tyrosine + 3 L-Methionine + 15 L-Leucine + 4 L-Phenylalanine + 8 L-Glutamine + 9 L-Serine + 5 Glycine + L-Asparagine + 4 L-Aspartate + 6 L-Lysine + 7 L-Valine + 2 L-Arginine + L-Isoleucine + 10 L-Threonine + 5 L-Proline + L-Tryptophan => 303 ADP C10H12N5O10P2 + 303 Phosphate + 101 AMP C10H12N5O7P + 101 Diphosphate + ApoC2  (cytosol)

31. r1344
   50 H2O + 50 ATP C10H12N5O13P3 + ApoC2 => 50 ADP C10H12N5O10P2 + 50 Phosphate + 7 L-Alanine + 8 L-Glutamate + 5 L-Tyrosine + 3 L-Methionine + 15 L-Leucine + 4 L-Phenylalanine + 8 L-Glutamine + 9 L-Serine + 5 Glycine + L-Asparagine + 4 L-Aspartate + 6 L-Lysine + 7 L-Valine + 2 L-Arginine + L-Isoleucine + 10 L-Threonine + 5 L-Proline + L-Tryptophan  (cytosol)

32. r1100
   396 H2O + 396 ATP C10H12N5O13P3 + 15 L-Alanine + 5 L-Glutamate + 2 L-Tyrosine + 3 L-Methionine + 11 L-Leucine + L-Histidine + 4 L-Phenylalanine + 6 L-Glutamine + 12 L-Serine + 3 Glycine + 7 L-Aspartate + 6 L-Lysine + 9 L-Valine + 4 L-Arginine + 5 L-Threonine + 3 L-Proline + 3 L-Tryptophan => 297 ADP C10H12N5O10P2 + 297 Phosphate + 99 AMP C10H12N5O7P + 99 Diphosphate + ApoC3  (cytosol)

33. r1345
   49 H2O + 49 ATP C10H12N5O13P3 + ApoC3 => 49 ADP C10H12N5O10P2 + 49 Phosphate + 15 L-Alanine + 5 L-Glutamate + 2 L-Tyrosine + 3 L-Methionine + 11 L-Leucine + L-Histidine + 4 L-Phenylalanine + 6 L-Glutamine + 12 L-Serine + 3 Glycine + 7 L-Aspartate + 6 L-Lysine + 9 L-Valine + 4 L-Arginine + 5 L-Threonine + 3 L-Proline + 3 L-Tryptophan  (cytosol)

34. r1101
   10696 H2O + 10696 ATP C10H12N5O13P3 + 134 L-Alanine + 186 L-Glutamate + 98 L-Tyrosine + 48 L-Methionine + 166 L-Leucine + 62 L-Histidine + 98 L-Phenylalanine + 110 L-Glutamine + 278 L-Serine + 262 Glycine + 138 L-Asparagine + 176 L-Aspartate + 154 L-Lysine + 48 L-Cysteine + 122 L-Valine + 134 L-Arginine + 104 L-Isoleucine + 182 L-Threonine + 114 L-Proline + 60 L-Tryptophan => 8022 ADP C10H12N5O10P2 + 8022 Phosphate + 2674 AMP C10H12N5O7P + 2674 Diphosphate + HC01852  (cytosol)

35. r1348
   1337 H2O + 1337 ATP C10H12N5O13P3 + HC01852 => 1337 ADP C10H12N5O10P2 + 1337 Phosphate + 134 L-Alanine + 186 L-Glutamate + 98 L-Tyrosine + 48 L-Methionine + 166 L-Leucine + 62 L-Histidine + 98 L-Phenylalanine + 110 L-Glutamine + 278 L-Serine + 262 Glycine + 138 L-Asparagine + 176 L-Aspartate + 154 L-Lysine + 48 L-Cysteine + 122 L-Valine + 134 L-Arginine + 104 L-Isoleucine + 182 L-Threonine + 114 L-Proline + 60 L-Tryptophan  (cytosol)

36. r1102
   1624 H2O + 1624 ATP C10H12N5O13P3 + 30 L-Alanine + 25 L-Glutamate + 21 L-Tyrosine + 5 L-Methionine + 31 L-Leucine + 13 L-Histidine + 8 L-Phenylalanine + 17 L-Glutamine + 18 L-Serine + 31 Glycine + 21 L-Asparagine + 25 L-Aspartate + 35 L-Lysine + 12 L-Cysteine + 36 L-Valine + 9 L-Arginine + 18 L-Isoleucine + 22 L-Threonine + 21 L-Proline + 8 L-Tryptophan => 1218 ADP C10H12N5O10P2 + 1218 Phosphate + 406 AMP C10H12N5O7P + 406 Diphosphate + HC01939  (cytosol)

37. r1350
   203 H2O + 203 ATP C10H12N5O13P3 + HC01939 => 203 ADP C10H12N5O10P2 + 203 Phosphate + 30 L-Alanine + 25 L-Glutamate + 21 L-Tyrosine + 5 L-Methionine + 31 L-Leucine + 13 L-Histidine + 8 L-Phenylalanine + 17 L-Glutamine + 18 L-Serine + 31 Glycine + 21 L-Asparagine + 25 L-Aspartate + 35 L-Lysine + 12 L-Cysteine + 36 L-Valine + 9 L-Arginine + 18 L-Isoleucine + 22 L-Threonine + 21 L-Proline + 8 L-Tryptophan  (cytosol)

38. r1103
   3240 H2O + 3240 ATP C10H12N5O13P3 + 37 L-Alanine + 56 L-Glutamate + 30 L-Tyrosine + 11 L-Methionine + 48 L-Leucine + 24 L-Histidine + 21 L-Phenylalanine + 31 L-Glutamine + 56 L-Serine + 62 Glycine + 40 L-Asparagine + 36 L-Aspartate + 49 L-Lysine + 48 L-Cysteine + 48 L-Valine + 42 L-Arginine + 22 L-Isoleucine + 61 L-Threonine + 69 L-Proline + 19 L-Tryptophan => 2430 ADP C10H12N5O10P2 + 2430 Phosphate + 810 AMP C10H12N5O7P + 810 Diphosphate + HC01942  (cytosol)

39. r1352
   405 H2O + 405 ATP C10H12N5O13P3 + HC01942 => 405 ADP C10H12N5O10P2 + 405 Phosphate + 37 L-Alanine + 56 L-Glutamate + 30 L-Tyrosine + 11 L-Methionine + 48 L-Leucine + 24 L-Histidine + 21 L-Phenylalanine + 31 L-Glutamine + 56 L-Serine + 62 Glycine + 40 L-Asparagine + 36 L-Aspartate + 49 L-Lysine + 48 L-Cysteine + 48 L-Valine + 42 L-Arginine + 22 L-Isoleucine + 61 L-Threonine + 69 L-Proline + 19 L-Tryptophan  (cytosol)

40. r1104
   2488 H2O + 2488 ATP C10H12N5O13P3 + 42 L-Alanine + 51 L-Glutamate + 21 L-Tyrosine + 9 L-Methionine + 51 L-Leucine + 13 L-Histidine + 21 L-Phenylalanine + 26 L-Glutamine + 38 L-Serine + 49 Glycine + 25 L-Asparagine + 35 L-Aspartate + 29 L-Lysine + 26 L-Cysteine + 37 L-Valine + 44 L-Arginine + 22 L-Isoleucine + 36 L-Threonine + 33 L-Proline + 14 L-Tryptophan => 1866 ADP C10H12N5O10P2 + 1866 Phosphate + 622 AMP C10H12N5O7P + 622 Diphosphate + HC01943  (cytosol)

41. r1354
   311 H2O + 311 ATP C10H12N5O13P3 + HC01943 => 311 ADP C10H12N5O10P2 + 311 Phosphate + 42 L-Alanine + 51 L-Glutamate + 21 L-Tyrosine + 9 L-Methionine + 51 L-Leucine + 13 L-Histidine + 21 L-Phenylalanine + 26 L-Glutamine + 38 L-Serine + 49 Glycine + 25 L-Asparagine + 35 L-Aspartate + 29 L-Lysine + 26 L-Cysteine + 37 L-Valine + 44 L-Arginine + 22 L-Isoleucine + 36 L-Threonine + 33 L-Proline + 14 L-Tryptophan  (cytosol)

42. r1105
   2792 H2O + 2792 ATP C10H12N5O13P3 + 61 L-Alanine + 42 L-Glutamate + 26 L-Tyrosine + 10 L-Methionine + 65 L-Leucine + 19 L-Histidine + 28 L-Phenylalanine + 17 L-Glutamine + 41 L-Serine + 52 Glycine + 34 L-Asparagine + 45 L-Aspartate + 58 L-Lysine + 40 L-Cysteine + 48 L-Valine + 27 L-Arginine + 15 L-Isoleucine + 30 L-Threonine + 32 L-Proline + 8 L-Tryptophan => 2094 ADP C10H12N5O10P2 + 2094 Phosphate + 698 AMP C10H12N5O7P + 698 Diphosphate + HC01944  (cytosol)

43. r1356
   349 H2O + 349 ATP C10H12N5O13P3 + HC01944 => 349 ADP C10H12N5O10P2 + 349 Phosphate + 61 L-Alanine + 42 L-Glutamate + 26 L-Tyrosine + 10 L-Methionine + 65 L-Leucine + 19 L-Histidine + 28 L-Phenylalanine + 17 L-Glutamine + 41 L-Serine + 52 Glycine + 34 L-Asparagine + 45 L-Aspartate + 58 L-Lysine + 40 L-Cysteine + 48 L-Valine + 27 L-Arginine + 15 L-Isoleucine + 30 L-Threonine + 32 L-Proline + 8 L-Tryptophan  (cytosol)

44. r1112
   1268 H2O + 1268 ATP C10H12N5O13P3 + 39 L-Alanine + 40 L-Glutamate + 4 L-Tyrosine + 8 L-Methionine + 41 L-Leucine + 2 L-Histidine + 4 L-Phenylalanine + 32 L-Glutamine + 14 L-Serine + 18 Glycine + L-Asparagine + 11 L-Aspartate + 13 L-Lysine + 2 L-Cysteine + 24 L-Valine + 34 L-Arginine + 2 L-Isoleucine + 12 L-Threonine + 8 L-Proline + 8 L-Tryptophan => 951 ADP C10H12N5O10P2 + 951 Phosphate + 317 AMP C10H12N5O7P + 317 Diphosphate + ApoE  (cytosol)

45. r1346
   158 H2O + 158 ATP C10H12N5O13P3 + ApoE => 158 ADP C10H12N5O10P2 + 158 Phosphate + 39 L-Alanine + 40 L-Glutamate + 4 L-Tyrosine + 8 L-Methionine + 41 L-Leucine + 2 L-Histidine + 4 L-Phenylalanine + 32 L-Glutamine + 14 L-Serine + 18 Glycine + L-Asparagine + 11 L-Aspartate + 13 L-Lysine + 2 L-Cysteine + 24 L-Valine + 34 L-Arginine + 2 L-Isoleucine + 12 L-Threonine + 8 L-Proline + 8 L-Tryptophan  (cytosol)

46. r1113
   1068 H2O + 1068 ATP C10H12N5O13P3 + 23 L-Alanine + 30 L-Glutamate + 7 L-Tyrosine + 4 L-Methionine + 41 L-Leucine + 6 L-Histidine + 8 L-Phenylalanine + 19 L-Glutamine + 16 L-Serine + 11 Glycine + 5 L-Asparagine + 16 L-Aspartate + 22 L-Lysine + 15 L-Valine + 17 L-Arginine + 12 L-Threonine + 10 L-Proline + 5 L-Tryptophan => 801 ADP C10H12N5O10P2 + 801 Phosphate + 267 AMP C10H12N5O7P + 267 Diphosphate + ApoA1  (cytosol)

47. r1339
   133 H2O + 133 ATP C10H12N5O13P3 + ApoA1 => 133 ADP C10H12N5O10P2 + 133 Phosphate + 23 L-Alanine + 30 L-Glutamate + 7 L-Tyrosine + 4 L-Methionine + 41 L-Leucine + 6 L-Histidine + 8 L-Phenylalanine + 19 L-Glutamine + 16 L-Serine + 11 Glycine + 5 L-Asparagine + 16 L-Aspartate + 22 L-Lysine + 15 L-Valine + 17 L-Arginine + 12 L-Threonine + 10 L-Proline + 5 L-Tryptophan  (cytosol)

48. r1293
   420 H2O + 420 ATP C10H12N5O13P3 + 8 L-Alanine + 10 L-Glutamate + L-Tyrosine + 3 L-Methionine + 6 L-Leucine + L-Histidine + 9 L-Phenylalanine + 5 L-Glutamine + 7 L-Serine + 5 Glycine + 3 L-Asparagine + 7 L-Aspartate + 12 L-Lysine + 5 L-Cysteine + 11 L-Valine + 4 L-Isoleucine + 4 L-Threonine + 3 L-Proline + L-Tryptophan => 315 ADP C10H12N5O10P2 + 315 Phosphate + 105 AMP C10H12N5O7P + 105 Diphosphate + Reduced thioredoxin  (cytosol)

49. CYSS3
   Reduced thioredoxin + Thiosulfate + O-Acetyl-L-serine => H+ + Acetate + Sulfite + Oxidized thioredoxin + L-Cysteine  (cytosol)

50. 4HPHACH
   H2O + 4-Hydroxyphenylacetate <=> Acetate + Hydroquinone  (cytosol)

51. CITLr
   Citrate <=> Acetate + Oxaloacetate  (cytosol)

52. METACH
   O Acetyl L homoserine C6H11NO4 + Hydrogen sulfide <=> H+ + Acetate + L-Homocysteine  (cytosol)

53. METB1r
   L-Cysteine + O Acetyl L homoserine C6H11NO4 <=> H+ + Acetate + L-Cystathionine  (cytosol)

54. PPCOAACCOAT
   Acetate + Propanoyl-CoA => Acetyl-CoA + Propionate (n-C3:0)  (cytosol)

55. ACACT1
   2 Acetyl-CoA => CoA + Acetoacetyl-CoA  (cytosol)

56. HMGCOASi
   H2O + Acetyl-CoA + Acetoacetyl-CoA => H+ + CoA + Hydroxymethylglutaryl CoA C27H39N7O20P3S  (cytosol)

57. H3MGCOAT
   Succinyl-CoA + 3hemthg <=> Hydroxymethylglutaryl CoA C27H39N7O20P3S + Succinate  (cytosol)

58. HMGCOARc
   2 NADPH + 2 H+ + Hydroxymethylglutaryl CoA C27H39N7O20P3S => 2 NADP+ + CoA + mev_R  (cytosol)

59. FRD6
   NAD+ + Succinate <=> H+ + NADH + Fumarate  (cytosol)

60. FRD8
   Fumarate + Menaquinol 7 C46H66O2 => Succinate + Menaquinone 7 C46H64O2  (cytosol)

61. SUCD3BC
   Succinate + Menaquinone 7 C46H64O2 <=> Fumarate + Menaquinol 7 C46H66O2  (cytosol)

62. Fumarate reductase NADH
   H+ + NADH + Fumarate <=> NAD+ + Succinate  (cytosol)

63. SGDSr
   H2O + N2-Succinyl-L-glutamate <=> L-Glutamate + Succinate  (cytosol)

64. GF6PTAr
   L-Glutamine + D-Fructose 6-phosphate <=> L-Glutamate + D-Glucosamine 6-phosphate  (cytosol)

65. GGBAPNAH
   L-Glutamate + 3apntrl <=> H2O + Gamma-Glutamyl-3-aminopropiononitrile  (cytosol)

66. GLNTAL
   H2O + ATP C10H12N5O13P3 + L-Glutamine + L-Glutamyl-tRNA(Glu) <=> H+ + ADP C10H12N5O10P2 + Phosphate + L-Glutamate + L-Glutaminyl-tRNA(Gln)  (cytosol)

67. GLUDx
   H2O + NAD+ + L-Glutamate <=> H+ + NADH + Ammonium + 2-Oxoglutarate  (cytosol)

68. 2HYDOGDH2
   FAD + 2-Hydroxy-Glutarate <=> FADH2 + 2-Oxoglutarate  (cytosol)

69. DURI2ORi
   O2 + 2-Oxoglutarate + Deoxyuridine => CO2 + Succinate + Uridine  (cytosol)

70. SUCCITACONT
   Succinyl-CoA + Itaconate C5H4O4 <=> Succinate + Itaconyl CoA C26H35N7O19P3S  (cytosol)

71. CITMCOAHL
   L-Citramalyl-CoA <=> H2O + Itaconyl CoA C26H35N7O19P3S  (cytosol)

72. SUCCOACITMALT
   Succinyl-CoA + citmal <=> Succinate + L-Citramalyl-CoA  (cytosol)

73. CITMCOALc
   L-Citramalyl-CoA <=> Pyruvate + Acetyl-CoA  (cytosol)

74. ACACT10r
   CoA + 5mohcoa <=> H+ + Acetyl-CoA + 3-Methylbut-2-enoyl-CoA  (cytosol)

75. ACAS
   Acetyl-CoA + L-Aspartate => CoA + acasp  (cytosol)

76. ACCOACr
   ATP C10H12N5O13P3 + Bicarbonate + Acetyl-CoA <=> H+ + ADP C10H12N5O10P2 + Phosphate + Malonyl CoA C24H33N7O19P3S  (cytosol)

77. Malonyl CoAacyl carrier protein S malonyltransferase
   ACP + Malonyl CoA C24H33N7O19P3S => CoA + Malonyl-[acyl-carrier protein]  (cytosol)

78. FAS141ACP
   3 NADPH + O2 + 4 H+ + Malonyl-[acyl-carrier protein] + Dodecanoyl-ACP (n-C12:0ACP) => 3 H2O + 3 NADP+ + CO2 + ACP + Cis-tetradec-7-enoyl-[acyl-carrier protein] (n-C14:1)  (cytosol)

79. FA140ACPH
   H2O + Myristoyl-ACP (n-C14:0ACP) <=> H+ + Tetradecanoate (n-C14:0) + ACP  (cytosol)

80. FA141ACPH
   H2O + Cis-tetradec-7-enoyl-[acyl-carrier protein] (n-C14:1) <=> H+ + Tetradecenoate (n-C14:1) + ACP  (cytosol)

81. U23GAATr
   (R)-3-Hydroxytetradecanoyl-[acyl-carrier protein] + UDP-3-O-(3-hydroxytetradecanoyl)-D-glucosamine <=> H+ + ACP + UDP-2,3-bis(3-hydroxytetradecanoyl)glucosamine  (cytosol)

82. HTDHL
   H2O + Cis-tetradec-7-enoyl-[acyl-carrier protein] (n-C14:1) <=> (R)-3-Hydroxytetradecanoyl-[acyl-carrier protein]  (cytosol)

83. 3HAD140r
   (R)-3-Hydroxytetradecanoyl-[acyl-carrier protein] <=> H2O + Trans-Tetradec-2-enoyl-[acyl-carrier protein]  (cytosol)

84. EAR140xr
   H+ + NADH + Trans-Tetradec-2-enoyl-[acyl-carrier protein] <=> NAD+ + Myristoyl-ACP (n-C14:0ACP)  (cytosol)

85. FAS161ACP
   3 NADPH + O2 + 4 H+ + Malonyl-[acyl-carrier protein] + Myristoyl-ACP (n-C14:0ACP) => 3 H2O + 3 NADP+ + CO2 + ACP + Cis-hexadec-9-enoyl-[acyl-carrier protein] (n-C16:1)  (cytosol)

86. r0771
   NADP+ + Myristoyl-ACP (n-C14:0ACP) => NADPH + H+ + HC01603  (cytosol)

87. r0772
   H+ + Malonyl-[acyl-carrier protein] + Myristoyl-ACP (n-C14:0ACP) => CO2 + ACP + HC01605  (cytosol)

88. MACPOR
   H+ + NADH + Cis-tetradec-7-enoyl-[acyl-carrier protein] (n-C14:1) => NAD+ + Myristoyl-ACP (n-C14:0ACP)  (cytosol)

89. Tetradecanoyl acyl carrier proteinmalonyl acyl carrier protein C acyltransferase
   H+ + Malonyl-[acyl-carrier protein] + Cis-tetradec-7-enoyl-[acyl-carrier protein] (n-C14:1) => CO2 + ACP + 3 Oxohexadecanoyl acp  (cytosol)

90. 3R 3 Hydroxypalmitoyl acyl carrier proteinNADP oxidoreductase
   NADPH + H+ + 3 Oxohexadecanoyl acp => NADP+ + 3R 3 Hydroxypalmitoyl acyl carrier protein  (cytosol)

91. 3R 3 Hydroxypalmitoyl acyl carrier protein hydro lyase
   3R 3 Hydroxypalmitoyl acyl carrier protein => H2O + Trans Hexadec 2 enoyl acyl carrier protein  (cytosol)

92. Fatty acid enoyl isomerase FabM reaction
   Trans Hexadec 2 enoyl acyl carrier protein <=> Cis Hexadec 2 enoyl acyl carrier protein  (cytosol)

93. Hexadecanoyl acyl carrier proteinmalonyl CoA C acyltransferase
   H+ + NADH + Trans Hexadec 2 enoyl acyl carrier protein => NAD+ + Cis-hexadec-9-enoyl-[acyl-carrier protein] (n-C16:1)  (cytosol)

94. Butyryl acyl carrier proteinmalonyl acyl carrier proteinC acyltransferase decarboxylating
   H+ + Malonyl-[acyl-carrier protein] + Butyryl acyl carrier protein => CO2 + ACP + 3 Oxohexanoyl acyl carrier protein  (cytosol)

95. 3R 3 Hydroxyhexanoyl acyl carrier proteinNADP oxidoreductase
   NADPH + H+ + 3 Oxohexanoyl acyl carrier protein => NADP+ + 3 Hydroxyhexanoyl acp  (cytosol)

96. 3R 3 Hydroxybutanoyl acyl carrier protein hydro lyase
   3 Hydroxyhexanoyl acp => H2O + Trans Hex 2 enoyl acp  (cytosol)

97. Hexanoyl acyl carrier proteinmalonyl CoA C acyltransferase
   H+ + NADH + Trans Hex 2 enoyl acp => NAD+ + Hexanoyl acyl carrier protein  (cytosol)

98. Hexanoyl acyl carrier proteinmalonyl acyl carrier protein C acyltransferase
   H+ + Malonyl-[acyl-carrier protein] + Hexanoyl acyl carrier protein => CO2 + ACP + 3 Oxooctanoyl acyl carrier protein  (cytosol)

99. 3R 3 Hydroxyoctanoyl acyl carrier proteinNADP oxidoreductase
   NADPH + H+ + 3 Oxooctanoyl acyl carrier protein => NADP+ + 3 Hydroxyoctanoyl acyl carrier protein  (cytosol)

100. 3R 3 Hydroxybutanoyl acyl carrier protein hydro lyase
   3 Hydroxyoctanoyl acyl carrier protein => H2O + Trans Oct 2 enoyl acp  (cytosol)

101. Octanoyl acyl carrier proteinmalonyl CoA C acyltransferase
   H+ + NADH + Trans Oct 2 enoyl acp => NAD+ + Octanoyl acyl carrier protein  (cytosol)

102. Octanoyl acyl carrier proteinmalonyl acyl carrier protein C acyltransferase decarboxylating
   H+ + Malonyl-[acyl-carrier protein] + Octanoyl acyl carrier protein => CO2 + ACP + 3 Oxodecanoyl acyl carrier protein  (cytosol)

103. 3R 3 Hydroxydecanoyl acyl carrier proteinNADP oxidoreductase
   NADPH + H+ + 3 Oxodecanoyl acyl carrier protein => NADP+ + 3R 3 Hydroxydecanoyl acyl carrier protein  (cytosol)

104. 3R 3 Hydroxybutanoyl acyl carrier protein hydro lyase
   3R 3 Hydroxydecanoyl acyl carrier protein => H2O + Trans Dec 2 enoyl acyl carrier protein  (cytosol)

105. Decanoyl acyl carrier proteinmalonyl CoA C acyltransferase
   H+ + NADH + Trans Dec 2 enoyl acyl carrier protein => NAD+ + Decanoyl acyl carrier protein  (cytosol)

106. Decanoyl acyl carrier proteinmalonyl acyl carrier protein C acyltransferase
   H+ + Malonyl-[acyl-carrier protein] + Decanoyl acyl carrier protein => CO2 + ACP + 3 Oxododecanoyl acyl carrier protein  (cytosol)

107. 3R 3 Hydroxydodecanoyl acyl carrier proteinNADP oxidoreductase
   NADPH + H+ + 3 Oxododecanoyl acyl carrier protein => NADP+ + 3 Hydroxydodecanoyl acyl carrier protein  (cytosol)

108. 3R 3 Hydroxybutanoyl acyl carrier protein hydro lyase
   3 Hydroxydodecanoyl acyl carrier protein => H2O + Trans Dodec 2 enoyl acyl carrier protein  (cytosol)

109. Dodecanoyl acyl carrier protein malonyl CoA C acyltransferase
   H+ + NADH + Trans Dodec 2 enoyl acyl carrier protein => NAD+ + Dodecanoyl acyl carrier protein  (cytosol)

110. Dodecanoyl acyl carrier proteinmalonyl acyl carrier protein C acyltransferase
   H+ + Malonyl-[acyl-carrier protein] + Dodecanoyl acyl carrier protein => CO2 + ACP + 3 Oxotetradecanoyl acyl carrier protein  (cytosol)

111. 3R 3 Hydroxytetradecanoyl acyl carrier proteinNADP oxidoreductase
   NADPH + H+ + 3 Oxotetradecanoyl acyl carrier protein => NADP+ + 3R 3 Hydroxytetradecanoyl acyl carrier protein  (cytosol)

112. 3R 3 Hydroxypalmitoyl acyl carrier protein hydro lyase
   3R 3 Hydroxytetradecanoyl acyl carrier protein => H2O + Trans Tetradec 2 enoyl acyl carrier protein  (cytosol)

113. Fatty acid enoyl isomerase FabM reaction
   Trans Tetradec 2 enoyl acyl carrier protein <=> Cis Tetradec 2 enoyl acyl carrier protein  (cytosol)

114. Tetradecanoyl acyl carrier proteinmalonyl CoA C acyltransferase
   H+ + NADH + Trans Tetradec 2 enoyl acyl carrier protein => NAD+ + Cis-tetradec-7-enoyl-[acyl-carrier protein] (n-C14:1)  (cytosol)

115. Hexadecanoyl acyl carrier proteinmalonyl acyl carrier protein C acyltransferase
   H+ + Malonyl-[acyl-carrier protein] + Hexadecanoyl acyl carrier protein => CO2 + ACP + 3 Oxooctadecanoyl acp  (cytosol)

116. 3R 3 Hydroxyoctadecanoyl acyl carrier proteinNADP oxidoreductase
   NADPH + H+ + 3 Oxooctadecanoyl acp => NADP+ + 3R 3 Hydroxyoctadecanoyl acyl carrier protein  (cytosol)

117. 3R 3 Hydroxyoctadecanoyl acyl carrier protein hydro lyase
   3R 3 Hydroxyoctadecanoyl acyl carrier protein => H2O + Trans Octadec 2 enoyl acyl carrier protein  (cytosol)

118. Fatty acid enoyl isomerase FabM reaction 181
   Trans Octadec 2 enoyl acyl carrier protein <=> Cis Octadec 2 enoyl acyl carrier protein  (cytosol)

119. Cyclopropane fatty acid synthase n180
   S-Adenosyl-L-methionine + Cis Octadec 2 enoyl acyl carrier protein => H+ + S-Adenosyl-L-homocysteine + Cyclopropanoyl octadecanoyl acyl carrier protein  (cytosol)

120. ADDMPPMT
   S-Adenosyl-L-methionine + naoddmp5p <=> H+ + S-Adenosyl-L-homocysteine + naodmp5p  (cytosol)

121. AHCYSMETMT
   S-Adenosyl-L-homocysteine + S-Methyl-L-methionine <=> S-Adenosyl-L-methionine + L-Methionine  (cytosol)

122. AMET3OMT
   S-Adenosyl-L-methionine + cfoh <=> H+ + S-Adenosyl-L-homocysteine + cfrl  (cytosol)

123. AMETDHTCMT
   S-Adenosyl-L-methionine + 3,4-Dihydroxy-trans-cinnamate <=> H+ + S-Adenosyl-L-homocysteine + frlt  (cytosol)

124. AMETMT
   S-Adenosyl-L-methionine + 5hcoh <=> H+ + S-Adenosyl-L-homocysteine + ainapoh  (cytosol)

125. AMETRNAMT
   S-Adenosyl-L-methionine + trnaupsic <=> H+ + S-Adenosyl-L-homocysteine + trnatpsic  (cytosol)

126. AMHAMT
   S-Adenosyl-L-methionine + 3 Hydroxyanthranilate C7H7NO3 <=> 2 H+ + S-Adenosyl-L-homocysteine + hmanthnt  (cytosol)

127. ATDPPMT
   S-Adenosyl-L-methionine + natdmp5p <=> H+ + S-Adenosyl-L-homocysteine + naoddmp5p  (cytosol)

128. CSNMT
   S-Adenosyl-L-methionine + Cytosine <=> H+ + S-Adenosyl-L-homocysteine + 5mtc  (cytosol)

129. DHTCMT
   S-Adenosyl-L-methionine + cfaldh <=> H+ + S-Adenosyl-L-homocysteine + cfral  (cytosol)

130. HMR_9500
   H+ + S-Adenosyl-L-homocysteine + M00203 <=> S-Adenosyl-L-methionine + M00202  (cytosol)

131. AMETRNAMTi
   S-Adenosyl-L-methionine + trnaupsic => H+ + S-Adenosyl-L-homocysteine + trnatpsic  (cytosol)

132. HMR_9520
   H+ + S-Adenosyl-L-homocysteine + M03062 <=> S-Adenosyl-L-methionine + M03084  (cytosol)

133. TRNAGMT
   S-Adenosyl-L-methionine + M03084 <=> 4 H+ + S-Adenosyl-L-homocysteine + trna2omgsn  (cytosol)

134. HMR_9549
   H+ + S-Adenosyl-L-homocysteine + M02700 <=> S-Adenosyl-L-methionine + M02699  (cytosol)

135. AMMQLT7
   S-Adenosyl-L-methionine + 2dmmql7 => H+ + S-Adenosyl-L-homocysteine + Menaquinol 7 C46H66O2  (cytosol)

136. ODEACVINDMT
   S-Adenosyl-L-methionine + 11od17odeacvind <=> H+ + S-Adenosyl-L-homocysteine + deacvind  (cytosol)

137. PHPHTCS
   NADPH + S-Adenosyl-L-methionine + Phenolic phthiodiolone <=> NADP+ + S-Adenosyl-L-homocysteine + Phenolphtiocerol  (cytosol)

138. SADNSLMETMT
   S-Adenosyl-L-methionine + ncclrn <=> H+ + S-Adenosyl-L-homocysteine + cclrn  (cytosol)

139. SALMETMT
   S-Adenosyl-L-methionine + (R,S)-Norlaudanosoline <=> 2 H+ + S-Adenosyl-L-homocysteine + omthnnsln  (cytosol)

140. SAMET3OMT
   S-Adenosyl-L-methionine + 5hcaldh <=> H+ + S-Adenosyl-L-homocysteine + sinapaldh  (cytosol)

141. SAMET6OMT
   S-Adenosyl-L-methionine + sthppvln <=> H+ + S-Adenosyl-L-homocysteine + somthnnsln  (cytosol)

142. SAMETDHTCMT
   S-Adenosyl-L-methionine + 5hfrlt <=> H+ + S-Adenosyl-L-homocysteine + snpt  (cytosol)

143. SAMETMT
   S-Adenosyl-L-methionine + sncclrn <=> H+ + S-Adenosyl-L-homocysteine + scclrn  (cytosol)

144. TABSONMT
   S-Adenosyl-L-methionine + 16htabson <=> H+ + S-Adenosyl-L-homocysteine + 16mtabson  (cytosol)

145. TRNAGN1MT
   S-Adenosyl-L-methionine + M03084 <=> 4 H+ + S-Adenosyl-L-homocysteine + trnan1mgn  (cytosol)

146. AMMQLT9
   S-Adenosyl-L-methionine + 2dmmql9 => H+ + S-Adenosyl-L-homocysteine + mql9  (cytosol)

147. CODSCL2MT
   S-Adenosyl-L-methionine + codscl2 => H+ + S-Adenosyl-L-homocysteine + codscl3  (cytosol)

148. CPC6BMT
   S-Adenosyl-L-methionine + copre6b => CO2 + S-Adenosyl-L-homocysteine + copre7  (cytosol)

149. N5GLMT
   S-Adenosyl-L-methionine + L-Glutamine => H+ + S-Adenosyl-L-homocysteine + n5mg  (cytosol)

150. Virtual reaction/potential definition
   2 H2O + 7 S-Adenosyl-L-methionine => 7 H+ + CO2 + 7 S-Adenosyl-L-homocysteine + 6 Activated methyl group  (cytosol)

151. Catechol O-Methyltransferase
   S-Adenosyl-L-methionine + N-Benzoylglycine => H+ + S-Adenosyl-L-homocysteine + O-methylhippurate  (cytosol)

152. UACPT
   S-Adenosyl-L-methionine + M03087 <=> 5 H+ + 5-Methylthioadenosine + trna3acpu  (cytosol)

153. XTSNMT
   S-Adenosyl-L-methionine + Xanthosine => S-Adenosyl-L-homocysteine + 7mxtsn  (cytosol)

154. MLTHFTRU
   FADH2 + 5,10-Methylenetetrahydrofolate + trnaupsic <=> FAD + 5,6,7,8-Tetrahydrofolate + trnatpsic  (cytosol)

155. FOLR
   2 NADP+ + 5,6,7,8-Tetrahydrofolate <=> 2 NADPH + H+ + Folate  (cytosol)

156. CALDHORi
   H2O + NADP+ + cfral => NADPH + 2 H+ + frlt  (cytosol)

157. r1294
   664 H2O + 664 ATP C10H12N5O13P3 + 11 L-Alanine + 6 L-Glutamate + 2 L-Tyrosine + 4 L-Methionine + 15 L-Leucine + 3 L-Histidine + 6 L-Phenylalanine + 10 L-Glutamine + 8 L-Serine + 10 Glycine + 4 L-Asparagine + 12 L-Aspartate + 11 L-Lysine + 3 L-Cysteine + 17 L-Valine + 9 L-Arginine + 9 L-Isoleucine + 12 L-Threonine + 12 L-Proline + 2 L-Tryptophan => 498 ADP C10H12N5O10P2 + 498 Phosphate + 166 AMP C10H12N5O7P + 166 Diphosphate + Reduced thioredoxin  (cytosol)

158. DORNTPOR
   H2O + Oxidized thioredoxin + dpornsdtp <=> Reduced thioredoxin + rnsdtp  (cytosol)

159. DsbD reductase
   Reduced thioredoxin + Fused thiol:disulfide interchange protein (oxidized) => Oxidized thioredoxin + Fused thiol:disulfide interchange protein (reduced)  (cytosol)

160. PAPR
   3'-Phosphoadenylyl sulfate + Reduced thioredoxin <=> 2 H+ + Adenosine 3',5'-bisphosphate + Sulfite + Oxidized thioredoxin  (cytosol)

161. PAPSCHOLST
   H+ + Adenosine 3',5'-bisphosphate + Choline sulfate <=> 3'-Phosphoadenylyl sulfate + Choline C5H14NO  (cytosol)

162. BETALDOR2
   O2 + 2 Choline C5H14NO => 2 H2O + 2 Betaine aldehyde  (cytosol)

163. BETALDOR
   O2 + H2O + Betaine aldehyde => H+ + Hydrogen peroxide + Glycine betaine  (cytosol)

164. r0552
   H2O + NAD+ + Betaine aldehyde <=> 2 H+ + NADH + Glycine betaine  (cytosol)

165. r0553
   H2O + NADP+ + Betaine aldehyde <=> NADPH + 2 H+ + Glycine betaine  (cytosol)

166. CHOLOOR
   O2 + Choline C5H14NO => Hydrogen peroxide + Betaine aldehyde  (cytosol)

167. CHOLOXi
   2 O2 + H2O + Choline C5H14NO => H+ + 2 Hydrogen peroxide + Glycine betaine  (cytosol)

168. CHOLTMAL
   Choline C5H14NO => Acetaldehyde + Trimethylamine  (cytosol)

169. ACALDHL
   Acetaldehyde => H2O + ethyne  (cytosol)

170. HOPNTALr
   Pyruvate + Acetaldehyde <=> 4-Hydroxy-2-oxopentanoate  (cytosol)

171. FTMAOR
   H2O + FAD + Trimethylamine <=> H+ + FADH2 + Trimethylamine N-oxide  (cytosol)

172. NTMAOR
   H2O + NAD+ + Trimethylamine <=> 2 H+ + NADH + Trimethylamine N-oxide  (cytosol)

173. CDCASULT
   3'-Phosphoadenylyl sulfate + Chenodeoxycholate => H+ + Adenosine 3',5'-bisphosphate + cdca3s  (cytosol)

174. INDSF
   3'-Phosphoadenylyl sulfate + indoxyl => Adenosine 3',5'-bisphosphate + inds  (cytosol)

175. P-Cresol Sulfate Formation from P-Cresol
   3'-Phosphoadenylyl sulfate + P-Cresol => Adenosine 3',5'-bisphosphate + P-Cresol Sulfate  (cytosol)

176. Virtual reaction/potential definition
   3'-Phosphoadenylyl sulfate => Adenosine 3',5'-bisphosphate + Activated-sulphur  (cytosol)

177. XOL24OH24GSULT
   3'-Phosphoadenylyl sulfate + xol24oh24g => H+ + Adenosine 3',5'-bisphosphate + xol24oh24g3s  (cytosol)

178. XOL24OHSULT
   3'-Phosphoadenylyl sulfate + 24-Hydroxycholesterol => H+ + Adenosine 3',5'-bisphosphate + xol24oh3s  (cytosol)

179. SO3O2OR
   O2 + H2O + Sulfite <=> Hydrogen peroxide + Sulfate  (cytosol)

180. APATTc
   ATP C10H12N5O13P3 + Adenosine 5'-phosphosulfate <=> Sulfate + P1,P4-Bis(5'-adenosyl) tetraphosphate  (cytosol)

181. RE1100C
   H2O + Cholesterol sulfate <=> H+ + Sulfate + Chsterol c  (cytosol)

182. biomass_maintenance_noTrTr
   20.6508 H2O + 20.7045 ATP C10H12N5O13P3 + 0.27519 D-Glucose 6-phosphate + 0.017486 Sphingomyelin (homo sapiens) + 0.023315 Phosphatidylinositol (homo sapiens) + 0.15446 Phosphatidylcholine (homo sapiens) + 0.055374 Phosphatidylethanolamine (homo sapiens) + 0.020401 Chsterol c + 0.002914 Phosphatidylglycerol (homo sapiens) + 0.011658 Cardiolipin (homo sapiens) + 0.005829 Phosphatidylserine (homo sapiens) => 20.6508 H+ + 20.6508 ADP C10H12N5O10P2 + 20.6508 Phosphate  (cytosol)

183. CHSTRedC
   H+ + NADH + Chsterol c <=> NAD+ + Coprostanol  (cytosol)